One subsystem of P2_F2 (Mvgnu/glyclact), a genome-scale metabolic model of an organism or community that the file does not name: 5 reactions and 5 genes.
The model file names no subsystems; reactions are grouped by the subsystem or pathway that their identifiers have in BiGG, VMH, KEGG or MetaCyc, so a group may be only a fragment of its pathway.

- 2 2-Methylbutanoyl-CoA + O2 -> 2 Trans-2-Methylbut-2-enoyl-CoA + 2 H2O in the cytosol. Acyl CoA dehydrogenase  2 methylbutnoyl CoA (EC 1.3.99.2), encoded by GBIGEBHN_02286 or GBIGEBHN_03921.
- Nicotinamide adenine dinucleotide + Palmitoyl-CoA (n-C16:0CoA) <-> H+ + Trans-Hexadec-2-enoyl-CoA + Nicotinamide adenine dinucleotide - reduced in the cytosol. Acyl-CoA dehydrogenase (hexadecanoyl-CoA), encoded by GBIGEBHN_03943.
- 2-Methylprop-2-enoyl-CoA + H2O + H+ <-> S 3 Hydroxyisobutyryl CoA C25H38N7O18P3S in the cytosol. Enoyl CoA hydratase  bacterial (EC 4.2.1.17), encoded by GBIGEBHN_00029.
- 3-Hydroxy-2-methylpropanoate + Nicotinamide adenine dinucleotide -> H+ + S Methylmalonate semialdehyde + Nicotinamide adenine dinucleotide - reduced in the cytosol. 3 hydroxyacyl CoA dehydrogenase, no gene assigned.
- Acetyl-CoA + 17 H+ + 6 Malonyl CoA + 12 Nicotinamide adenine dinucleotide phosphate - reduced -> 6 CO2 + 7 Coenzyme A + 5 H2O + 12 Nicotinamide adenine dinucleotide phosphate + Tetradecanoate (n-C14:0) in the cytosol. B-ketoacyl synthetase (n-C14:0) (EC 2.3.1.41), encoded by GBIGEBHN_00180.

Genes: GBIGEBHN_02286, GBIGEBHN_03921, GBIGEBHN_03943, GBIGEBHN_00029, GBIGEBHN_00180

Subsystem: Lipids